Cardiolipin Biosynthesis CL(22:5(4Z,7Z,10Z,13Z,16Z)/18:4(6Z,9Z,12Z,15Z)/20:5(5Z,8Z,11Z,14Z,17Z)/22:5(4Z,7Z,10Z,13Z,16Z)) (SMP0327301)

Organism: Mus musculus
Category: Metabolite Pathway / Metabolic

Description:
Cardiolipin (CL) is an important component of the inner mitochondrial membrane where it constitutes about 20% of the total lipid composition. It is essential for the optimal function of numerous enzymes that are involved in mitochondrial energy metabolism (Wikipedia). Cardiolipin biosynthesis occurs mainly in the mitochondria, but there also exists an alternative synthesis route for CDP-diacylglycerol that takes place in the endoplasmic reticulum. This second route may supplement this pathway. All membrane-localized enzymes are coloured dark green in the image. First, dihydroxyacetone phosphate (or glycerone phosphate) from glycolysis is used by the cytosolic enzyme glycerol-3-phosphate dehydrogenase [NAD(+)] to synthesize sn-glycerol 3-phosphate. Second, the mitochondrial outer membrane enzyme glycerol-3-phosphate acyltransferase esterifies an acyl-group to the sn-1 position of sn-glycerol 3-phosphate to form 1-acyl-sn-glycerol 3-phosphate (lysophosphatidic acid or LPA). Third, the enzyme 1-acyl-sn-glycerol-3-phosphate acyltransferase converts LPA into phosphatidic acid (PA or 1,2-diacyl-sn-glycerol 3-phosphate) by esterifying an acyl-group to the sn-2 position of the glycerol backbone. PA is then transferred to the inner mitochondrial membrane to continue cardiolipin synthesis. Fourth, magnesium-dependent phosphatidate cytidylyltransferase catalyzes the conversion of PA into CDP-diacylglycerol. Fifth, CDP-diacylglycerol--glycerol-3-phosphate 3-phosphatidyltransferase synthesizes phosphatidylglycerophosphate (PGP). Sixth, phosphatidylglycerophosphatase and protein-tyrosine phosphatase dephosphorylates PGP to form phosphatidylglycerol (PG). Last, cardiolipin synthase catalyzes the synthesis of cardiolipin by transferring a phosphatidyl group from a second CDP-diacylglycerol to PG. It requires a divalent metal cation cofactor.

Proteins:
Glycerol-3-phosphate dehydrogenase [NAD(+)], cytoplasmic (Gpd1, P13707); Glycerol-3-phosphate dehydrogenase [NAD(+)], cytoplasmic (Gpd1, Q5DTS5); 1-Acyl-sn-glycerol-3-phosphate acyltransferase epsilon (Agpat5, Q9D1E8); 1-acyl-sn-glycerol-3-phosphate acyltransferase epsilon (Agpat5, Q8CGN6); Phosphatidate cytidylyltransferase 2 (Cds2, Q99L43); Phosphatidate cytidylyltransferase 2 (Cds2, Q6NSU1); CDP-diacylglycerol--glycerol-3-phosphate 3-phosphatidyltransferase, mitochondrial (Pgs1, Q8BHF7); CDP-diacylglycerol--glycerol-3-phosphate 3-phosphatidyltransferase, mitochondrial (Pgs1, Q8R4R7); Phosphatidylglycerophosphatase and protein-tyrosine phosphatase 1 (Ptpmt1, Q66GT5); Phosphatidylglycerophosphatase and protein-tyrosine phosphatase 1 (Ptpmt1, Q9D622); Glycerol-3-phosphate acyltransferase; Cardiolipin synthase

Genes in the diagram:
Gpam, Crls1

Metabolites:
Coenzyme A; Cytidine monophosphate; Cytidine triphosphate; Dihydroxyacetone phosphate; Glycerol 3-phosphate; Hydrogen Ion; LysoPA(22:5(4Z,7Z,10Z,13Z,16Z)/0:0); NAD; NADH; Osbondoyl-CoA; PA(22:5(4Z,7Z,10Z,13Z,16Z)/18:4(6Z,9Z,12Z,15Z)); PG(16:0/16:0); Phosphate; Pyrophosphate; Stearidonoyl-CoA; Water

Reactions among these elements:
1. Dihydroxyacetone phosphate + NADH => Glycerol 3-phosphate + NAD; catalysed by Glycerol-3-phosphate dehydrogenase [NAD(+)], cytoplasmic (Gpd1)
2. Osbondoyl-CoA + Glycerol 3-phosphate => Coenzyme A + LysoPA(22:5(4Z,7Z,10Z,13Z,16Z)/0:0); catalysed by Glycerol-3-phosphate acyltransferase (Gpam)

References:
PMID 3027100, PMID 3755721, PMID 3015943, PMID 1721057, PMID 16682971, PMID 16141072